KBase model GCF_000214355.1: Inositol phosphate metabolism
Organism: Leadbettera azotonutricia ZAS-9
3 reactions and 3 genes.
The model file names no subsystems; reactions are grouped by the subsystem or pathway that their identifiers have in BiGG, VMH, KEGG or MetaCyc, so a group may be only a fragment of its pathway.

1. 2,4,6/3,5-Pentahydroxycyclohexanone hydro-lyase (rxn02007_c0), EC 4.2.1.44
   2-Inosose => H2O + DKDI  (cytosol)
   Genes: TREAZ_RS09840

2. 3D-(3,5/4)-Trihydroxycyclohexane-1,2-dione acylhydrolase (decyclizing) (rxn12147_c0), EC 3.7.1.-, 3.7.1.22
   H2O + DKDI => H+ + 5-Deoxy glucuronic acid  (cytosol)
   Genes: TREAZ_RS09845

3. 5-Deoxy-glucuranate isomerase (rxn12146_c0), EC 5.3.1.-
   5-Deoxy glucuronic acid <=> DKH  (cytosol)
   Genes: TREAZ_RS00170

Genes: TREAZ_RS00170, TREAZ_RS09840, TREAZ_RS09845